Phenylalanine metabolism in Marinobacter nauticus ATCC 49840
Subsystem of KBase model GCF_000284615.1, a genome-scale metabolic model of Marinobacter nauticus ATCC 49840. It holds 5 reactions and 10 genes.
The model file names no subsystems; reactions are grouped by the subsystem or pathway that their identifiers have in BiGG, VMH, KEGG or MetaCyc, so a group may be only a fragment of its pathway.

1. 2-phenylacetamide amidohydrolase, EC 3.5.1.4
   H2O + H+ + 2-Phenylacetamide <=> NH3 + PACT  (cytosol)
   Genes: MARHY_RS18135 and MARHY_RS07460
   KEGG R02540

2. acetaldehyde:NAD+ oxidoreductase (CoA-acetylating), EC 1.2.1.10
   NAD + CoA + Acetaldehyde <=> NADH + Acetyl-CoA + H+  (cytosol)
   Genes: ercA [MARHY_RS15495]
   KEGG R00228

3. (S)-3-hydroxyacyl-CoA:NAD+ oxidoreductase, EC 1.1.1.157, 1.1.1.35
   NAD + 4 H+ + (3S)-3-Hydroxyadipyl-CoA <=> NADH + 3-Oxoadipyl-CoA  (cytosol)
   Genes: MARHY_RS11480 and MARHY_RS09905 and MARHY_RS05255 and MARHY_RS05565 and fadB [MARHY_RS10130]
   KEGG R06941

4. 4-hydroxy-2-oxopentanoate pyruvate-lyase (acetaldehyde-forming), EC 4.1.3.39
   Pyruvate + Acetaldehyde <=> 4-Hydroxy-2-oxovalerate  (cytosol)
   Genes: MARHY_RS03110
   KEGG R00750

5. L-Phenylalanine:2-oxoglutarate aminotransferase, EC 2.6.1.1, 2.6.1.5, 2.6.1.57
   2-Oxoglutarate + L-Phenylalanine <=> L-Glutamate + Phenylpyruvate  (cytosol)
   Genes: hisC [MARHY_RS12320] and hisC [MARHY_RS10720]
   KEGG R00694